KBase model GCF_000225345.1: Peptidoglycan biosynthesis
Organism: Roseburia hominis A2-183
7 reactions and 5 genes.
The model file names no subsystems; reactions are grouped by the subsystem or pathway that their identifiers have in BiGG, VMH, KEGG or MetaCyc, so a group may be only a fragment of its pathway.

- H2O + Bactoprenyl diphosphate → Phosphate + 2 H+ + Undecaprenylphosphate in the cytosol. Undecaprenyl-diphosphate phosphohydrolase (EC 3.6.1.27), encoded by RHOM_RS05995 and RHOM_RS07635.
- Undecaprenylphosphate + UDPMurAc(oyl-L-Ala-D-gamma-Glu-L-Lys-D-Ala-D-Ala) ⇌ UMP + MurAc(oyl-L-Ala-D-gamma-Glu-L-Lys-D-Ala-D-Ala)-diphospho- undecaprenol in the cytosol. UDPMurAc(oyl-L-Ala-D-gamma-Glu-L-Lys-D-Ala-D-Ala):undecaprenyl-phosphate phospho-N-acetylmuramoyl-pentapeptide-transferase (EC 2.7.8.13), encoded by mraY [RHOM_RS08995].
- Undecaprenylphosphate + UDP-N-acetylmuramoyl-L-alanyl-D-glutamyl-6-carboxy-L-lysyl-D-alanyl- D-alanine ⇌ UMP + Undecaprenyl-diphospho-N-acetylmuramoyl-L-alanyl-D-glutamyl-meso-2-6-diaminopimeloyl-D-alanyl-D-alanine in the cytosol. UDP-N-acetylmuramoyl-L-alanyl-gamma-D-glutamyl-meso-2,6-diaminopimeloyl-D-alanyl-D-alanine:undecaprenyl-phosphate phospho-N-acetylmuramoyl-pentapeptide-transferase (EC 2.7.8.13), encoded by mraY [RHOM_RS08995].
- UDP-N-acetylglucosamine + Undecaprenyl-diphospho-N-acetylmuramoyl-L-alanyl-D-glutamyl-meso-2-6-diaminopimeloyl-D-alanyl-D-alanine ⇌ UDP + Undecaprenyl-diphospho-N-acetylmuramoyl--N-acetylglucosamine-L-ala-D-glu-meso-2-6-diaminopimeloyl-D-ala-D-ala in the cytosol. UDP-N-acetyl-D-glucosamine:undecaprenyl-diphospho-N-acetylmuramoyl-L-alanyl-gamma-D-glutamyl-meso-2,6-diaminopimeloyl-D-alanyl-D-alanine 4-beta-N-acetylglucosaminlytransferase (EC 2.4.1.227), encoded by RHOM_RS15275.
- ATP + NH3 + Undecaprenyl-diphospho-N-acetylmuramoyl--N-acetylglucosamine-L-ala-D-glu-meso-2-6-diaminopimeloyl-D-ala-D-ala → ADP + Phosphate + H+ + Undecaprenyl-diphospho-N-acetylmuramoyl-(N-acetylglucosamine)-L-alanyl-D-glutaminyl-meso-2,6-diaminopimeloyl-D-alanyl-D-alanine in the cytosol. Undecaprenyl-diphospho-N-acetylmuramoyl-(N-acetylglucosamine)- (EC 6.3.1.2), encoded by glnA [RHOM_RS05195].
- UDP-N-acetylglucosamine + MurAc(oyl-L-Ala-D-gamma-Glu-L-Lys-D-Ala-D-Ala)-diphospho- undecaprenol ⇌ UDP + Undecaprenyl-diphospho-N-acetylmuramoyl-(N-acetylglucosamine)-L-alanyl-gamma-D-glutamyl-L-lysyl-D-alanyl-D-alanine in the cytosol. UDP-N-acetyl-D-glucosamine:N-acetyl-alpha-D-muramyl(oyl-L-Ala-gamma-D-Glu-L-Lys-D-Ala-D-Ala)-diphosphoundecaprenol 4-beta-N-acetylglucosaminlytransferase (EC 2.4.1.227), encoded by RHOM_RS15275.
- ATP + NH3 + Undecaprenyl-diphospho-N-acetylmuramoyl-(N-acetylglucosamine)-L-alanyl-gamma-D-glutamyl-L-lysyl-D-alanyl-D-alanine → ADP + Phosphate + H+ + Undecaprenyl-diphospho-N-acetylmuramoyl-(N-acetylglucosamine)-L-alanyl-D-isoglutaminyl-L-lysyl-D-alanyl-D-alanine in the cytosol. Undecaprenyl-diphospho-N-acetylmuramoyl-(N-acetylglucosamine)-L-alanyl-gamma-D-glutamyl-L-lysyl-D-alanyl-D-alanine:ammonia ligase (ADP-forming) (EC 6.3.5.-), encoded by glnA [RHOM_RS05195].

Genes: RHOM_RS15275, mraY, glnA, RHOM_RS05995, RHOM_RS07635